One subsystem of YT_bin_39_pep (JianfengLiu1/Biohydrogen_GEMs_iMeta), a genome-scale metabolic model of an organism or community that the file does not name: 19 reactions and 18 genes.
The model file names no subsystems; reactions are grouped by the subsystem or pathway that their identifiers have in BiGG, VMH, KEGG or MetaCyc, so a group may be only a fragment of its pathway.

- D-Erythrose 4-phosphate + H2O + Phosphoenolpyruvate -> 2-Dehydro-3-deoxy-D-arabino-heptonate 7-phosphate + Phosphate in the cytosol. 3-deoxy-D-arabino-heptulosonate 7-phosphate synthetase (EC 2.5.1.54), encoded by YT_bin_39_GM001167.
- 2-Dehydro-3-deoxy-D-arabino-heptonate 7-phosphate -> 3-Dehydroquinate + Phosphate in the cytosol. 3-dehydroquinate synthase (EC 4.2.3.4), encoded by YT_bin_39_GM001410.
- 3-Dehydroquinate -> 3-Dehydroshikimate + H2O in the cytosol. 3-dehydroquinate dehydratase, irreversible (EC 4.2.1.10), encoded by YT_bin_39_GM000236.
- 3-Dehydroshikimate + H+ + NADPH <-> NADP+ + Shikimate in the cytosol. Shikimate dehydrogenase (EC 1.1.1.25, 1.1.1.282), encoded by YT_bin_39_GM001219.
- ATP + Shikimate -> ADP + H+ + Shikimate 5-phosphate in the cytosol. Shikimate kinase (EC 2.7.1.71), encoded by YT_bin_39_GM002009.
- Phosphoenolpyruvate + Shikimate 5-phosphate <-> 5-O-(1-Carboxyvinyl)-3-phosphoshikimate + Phosphate in the cytosol. 3-phosphoshikimate 1-carboxyvinyltransferase (EC 2.5.1.19), encoded by YT_bin_39_GM001675.
- 5-O-(1-Carboxyvinyl)-3-phosphoshikimate -> Chorismate + Phosphate in the cytosol. Chorismate synthase (EC 4.2.3.5), no gene assigned.
- Chorismate + L-Glutamine -> Anthranilate + L-Glutamate + H+ + Pyruvate in the cytosol. Anthranilate synthase (EC 4.1.3.27), encoded by YT_bin_39_GM000088 or YT_bin_39_GM000416 or YT_bin_39_GM000417 or (YT_bin_39_GM000416 and YT_bin_39_GM000417) or (YT_bin_39_GM000417 and YT_bin_39_GM001012).
- Anthranilate + 5-Phospho-alpha-D-ribose 1-diphosphate -> Diphosphate + N-(5-Phospho-D-ribosyl)anthranilate in the cytosol. Anthranilate phosphoribosyltransferase (EC 2.4.2.18), encoded by YT_bin_39_GM000088 or YT_bin_39_GM000417.
- N-(5-Phospho-D-ribosyl)anthranilate -> 1-(2-Carboxyphenylamino)-1-deoxy-D-ribulose 5-phosphate in the cytosol. Phosphoribosylanthranilate isomerase (irreversible) (EC 5.3.1.24), encoded by YT_bin_39_GM000087.
- 1-(2-Carboxyphenylamino)-1-deoxy-D-ribulose 5-phosphate + H+ -> C'-(3-Indolyl)-glycerol 3-phosphate + CO2 + H2O in the cytosol. Indole-3-glycerol-phosphate synthase (EC 4.1.1.48), encoded by YT_bin_39_GM000417 or YT_bin_39_GM002062.
- C'-(3-Indolyl)-glycerol 3-phosphate + L-Serine -> Glyceraldehyde 3-phosphate + H2O + L-Tryptophan in the cytosol. Tryptophan synthase (indoleglycerol phosphate) (EC 4.2.1.20), encoded by YT_bin_39_GM000086 or YT_bin_39_GM000346 or (YT_bin_39_GM000086 and YT_bin_39_GM000346) or (YT_bin_39_GM000086 and YT_bin_39_GM000961).
- C'-(3-Indolyl)-glycerol 3-phosphate -> Glyceraldehyde 3-phosphate + Indole in the cytosol. Tryptophan synthase (indoleglycerol phosphate) (EC 4.1.2.8, 4.2.1.20), encoded by YT_bin_39_GM000086 or (YT_bin_39_GM000086 and YT_bin_39_GM000961).
- Indole + L-Serine -> H2O + L-Tryptophan in the cytosol. Tryptophan synthase (indole) (EC 4.2.1.122, 4.2.1.20), encoded by YT_bin_39_GM000086 or YT_bin_39_GM000346 or (YT_bin_39_GM000086 and YT_bin_39_GM000961).
- 2-Oxoglutarate + L-Phenylalanine <-> L-Glutamate + Phenylpyruvate in the cytosol. Phenylalanine transaminase (EC 2.6.1.1, 2.6.1.5, 2.6.1.57, 2.6.1.9), encoded by YT_bin_39_GM000751 or YT_bin_39_GM001688 or YT_bin_39_GM001962.
- 2-Oxoglutarate + L-Tyrosine <-> 3-(4-Hydroxyphenyl)pyruvate + L-Glutamate in the cytosol. Tyrosine transaminase (EC 2.6.1.1, 2.6.1.5, 2.6.1.57, 2.6.1.9), encoded by YT_bin_39_GM000751 or YT_bin_39_GM001688 or YT_bin_39_GM001962.
- Chorismate -> Prephenate in the cytosol. Chorismate mutase (EC 5.4.99.5), no gene assigned.
- H+ + Prephenate -> CO2 + H2O + Phenylpyruvate in the cytosol. Prephenate dehydratase (EC 4.2.1.51, 4.2.1.91), no gene assigned.
- NAD+ + Prephenate -> 3-(4-Hydroxyphenyl)pyruvate + CO2 + NADH in the cytosol. Prephenate dehydrogenase (EC 1.3.1.12), no gene assigned.

Subsystem: Tyrosine, Tryptophan, and Phenylalanine Metabolism